# Microbial metabolism in diverse environments - Pseudoalteromonas sp. LC2018020214 (part 2 of 2)
KEGG pathway pslc01120
Organism: Pseudoalteromonas sp. LC2018020214 (Prokaryotes > Bacteria > other Gammaproteobacteria > Pseudoalteromonas)
Derived from the reference map by orthology, which does not show that the pathway is active here.

Further reactions:
* (S)-4-Amino-5-oxopentanoate <=> 5-Aminolevulinate. 5-Aminolevulinate <=> (S)-4-Amino-5-oxopentanoate (R02272, EC 5.4.3.8). Catalysed by glutamate-1-semialdehyde 2,1-aminomutase: hemL (JG479_12205).
* 5-Aminolevulinate <=> Porphobilinogen. 2 5-Aminolevulinate <=> Porphobilinogen + 2 H2O (R00036, EC 4.2.1.24). Catalysed by porphobilinogen synthase: hemB (JG479_00455).
* Porphobilinogen <=> Hydroxymethylbilane. 4 Porphobilinogen + H2O <=> Hydroxymethylbilane + 4 Ammonia (R00084, EC 2.5.1.61). Catalysed by hydroxymethylbilane synthase: hemC (JG479_15995).
* Hydroxymethylbilane <=> Uroporphyrinogen III. Hydroxymethylbilane <=> Uroporphyrinogen III + H2O (R03165, EC 4.2.1.75). Catalysed by uroporphyrinogen III methyltransferase / synthase: JG479_15990.
* Uroporphyrinogen III <=> Precorrin 2. 2 S-Adenosyl-L-methionine + Uroporphyrinogen III <=> 2 S-Adenosyl-L-homocysteine + Precorrin 2 (R03194, EC 2.1.1.107). Catalysed by uroporphyrin-III C-methyltransferase / precorrin-2 dehydrogenase / sirohydrochlorin ferrochelatase: cobA (JG479_01195); uroporphyrin-III C-methyltransferase: cobA (JG479_09110); uroporphyrinogen III methyltransferase / synthase: JG479_15990.
* Precorrin 2 <=> Sirohydrochlorin. Precorrin 2 + NAD+ <=> Sirohydrochlorin + NADH + H+ (R03947, EC 1.3.1.76). Catalysed by uroporphyrin-III C-methyltransferase / precorrin-2 dehydrogenase / sirohydrochlorin ferrochelatase: cobA.
* Isocitrate <=> Glyoxylate. Isocitrate <=> Succinate + Glyoxylate (R00479, EC 4.1.3.1). Catalysed by isocitrate/methylisocitrate lyase: JG479_16585.
* Isocitrate <=> 2-Oxoglutarate. Isocitrate + NAD+ <=> 2-Oxoglutarate + CO2 + NADH + H+ (R00709, EC 1.1.1.41). Catalysed by isocitrate dehydrogenase (NAD+): JG479_17220.
* 3-Phospho-D-glycerate <=> 3-Phosphonooxypyruvate. 3-Phospho-D-glycerate + NAD+ <=> 3-Phosphonooxypyruvate + NADH + H+ (R01513, EC 1.1.1.95). Catalysed by D-3-phosphoglycerate dehydrogenase / 2-oxoglutarate reductase: serA (JG479_12525).
* Glycerone phosphate <=> Methylglyoxal. Glycerone phosphate <=> Methylglyoxal + Orthophosphate (R01016, EC 4.2.3.3). Catalysed by methylglyoxal synthase: JG479_11760.
* D-Ribose 5-phosphate <=> 5-Phospho-alpha-D-ribose 1-diphosphate. ATP + D-Ribose 5-phosphate <=> AMP + 5-Phospho-alpha-D-ribose 1-diphosphate (R01049, EC 2.7.6.1). Catalysed by ribose-phosphate pyrophosphokinase: JG479_10750.
* Glutaconyl-1-CoA <=> Crotonoyl-CoA. Glutaconyl-1-CoA <=> Crotonoyl-CoA + CO2 (R03028, EC 1.3.8.6, 7.2.4.5). Catalysed by carboxybiotin decarboxylase: JG479_13480.
* L-Serine <=> O-Acetyl-L-serine. L-Serine + Acetyl-CoA <=> O-Acetyl-L-serine + CoA (R00586, EC 2.3.1.30). Catalysed by serine O-acetyltransferase: cysE (JG479_03855), JG479_06570.
* L-Serine <=> 5,10-Methylenetetrahydromethanopterin. L-Serine + 5,6,7,8-Tetrahydromethanopterin <=> 5,10-Methylenetetrahydromethanopterin + Glycine + H2O (R09099, EC 2.1.2.1). Catalysed by glycine hydroxymethyltransferase: JG479_12860.
* 2-Phospho-D-glycerate <=> 3-Phospho-D-glycerate (R01518, EC 5.4.2.12). Catalysed by 2,3-bisphosphoglycerate-independent phosphoglycerate mutase: gpmM (JG479_14445).
* alpha-D-Glucose 6-phosphate <=> beta-D-Fructose 6-phosphate (R02740, EC 5.3.1.9). Catalysed by glucose-6-phosphate isomerase: pgi.
* Homogentisate <=> 4-Maleylacetoacetate. Homogentisate + Oxygen <=> 4-Maleylacetoacetate (R02519, EC 1.13.11.5). Catalysed by homogentisate 1,2-dioxygenase: JG479_18035.
* 4-Maleylacetoacetate <=> 4-Fumarylacetoacetate (R03181, EC 5.2.1.2). Catalysed by maleylacetoacetate isomerase: maiA (JG479_18040).
* 4-Hydroxybenzoate <=> Phenol. 4-Hydroxybenzoate <=> Phenol + CO2 (R01238, EC 4.1.1.61). Catalysed by flavin prenyltransferase: JG479_12555.
* S-(Hydroxymethyl)glutathione <=> S-Formylglutathione. S-(Hydroxymethyl)glutathione + NAD+ <=> S-Formylglutathione + NADH + H+ (R06983, EC 1.1.1.284). Catalysed by S-(hydroxymethyl)glutathione dehydrogenase / alcohol dehydrogenase: JG479_07210.
* S-Formylglutathione <=> Formate. S-Formylglutathione + H2O <=> Formate + Glutathione (R00527, EC 3.1.2.12). Catalysed by S-formylglutathione hydrolase: fghA (JG479_07205).
* D-Gluconic acid <=> 6-Phospho-D-gluconate. ATP + D-Gluconic acid <=> ADP + 6-Phospho-D-gluconate (R01737, EC 2.7.1.12). Catalysed by gluconokinase: JG479_17155.
* L-Aspartate 4-semialdehyde <=> (2S,4S)-4-Hydroxy-2,3,4,5-tetrahydrodipicolinate. L-Aspartate 4-semialdehyde + Pyruvate <=> (2S,4S)-4-Hydroxy-2,3,4,5-tetrahydrodipicolinate + H2O (R10147, EC 4.3.3.7). Catalysed by 4-hydroxy-tetrahydrodipicolinate synthase: JG479_00860, JG479_06165, dapA (JG479_17560).
* 3-Hydroxypimeloyl-CoA <=> 3-Oxopimeloyl-CoA. 3-Hydroxypimeloyl-CoA + NAD+ <=> 3-Oxopimeloyl-CoA + NADH + H+ (R05305, EC 1.1.1.35). Catalysed by 3-hydroxyacyl-CoA dehydrogenase / enoyl-CoA hydratase / 3-hydroxybutyryl-CoA epimerase: fadJ; 3-hydroxyacyl-CoA dehydrogenase / enoyl-CoA hydratase / 3-hydroxybutyryl-CoA epimerase / enoyl-CoA isomerase: fadB.
* 3-Oxopimeloyl-CoA <=> Glutaryl-CoA. 3-Oxopimeloyl-CoA + CoA <=> Glutaryl-CoA + Acetyl-CoA (R05586, EC 2.3.1.16). Catalysed by acetyl-CoA acyltransferase: fadA, fadI.
* Xanthine <=> Urate. Xanthine + NAD+ + H2O <=> Urate + NADH + H+ (R02103, EC 1.17.1.4). Catalysed by xanthine dehydrogenase small subunit: xdhA (JG479_18995); xanthine dehydrogenase large subunit: xdhB (JG479_19000).
* 5-Hydroxyisourate <=> 5-Hydroxy-2-oxo-4-ureido-2,5-dihydro-1H-imidazole-5-carboxylate. 5-Hydroxyisourate + H2O <=> 5-Hydroxy-2-oxo-4-ureido-2,5-dihydro-1H-imidazole-5-carboxylate (R06601, EC 3.5.2.17). Catalysed by 5-hydroxyisourate hydrolase: uraH (JG479_19015).
* 5-Hydroxy-2-oxo-4-ureido-2,5-dihydro-1H-imidazole-5-carboxylate <=> (S)-Allantoin. 5-Hydroxy-2-oxo-4-ureido-2,5-dihydro-1H-imidazole-5-carboxylate <=> (S)-Allantoin + CO2 (R06604, EC 4.1.1.97). Catalysed by 2-oxo-4-hydroxy-4-carboxy-5-ureidoimidazoline decarboxylase: uraD (JG479_19010).
* (S)-Allantoin <=> Allantoate. (S)-Allantoin + H2O <=> Allantoate (R02425, EC 3.5.2.5). Catalysed by allantoinase: puuE (JG479_19030).
* Ammonia <=> L-Glutamine. ATP + L-Glutamate + Ammonia <=> ADP + Orthophosphate + L-Glutamine (R00253, EC 6.3.1.2). Catalysed by glutamine synthetase: glnA (JG479_00795).
* Allantoate <=> (S)-Ureidoglycine. Allantoate + H2O <=> (S)-Ureidoglycine + Ammonia + CO2 (R02423, EC 3.5.3.9). Catalysed by allantoate deiminase: JG479_18860.
* Acrylic acid <=> Acrylamide. Acrylic acid + Ammonia <=> Acrylamide + H2O (R05551, EC 3.5.1.4). Catalysed by amidase: JG479_17550, JG479_18840.
* 3'-Phosphoadenylyl sulfate <=> Adenylyl sulfate. 3'-Phosphoadenylyl sulfate + H2O <=> Adenylyl sulfate + Orthophosphate (R00508, EC 3.1.3.7). Catalysed by 3'(2'), 5'-bisphosphate nucleotidase: cysQ (JG479_01170), cysQ (JG479_15090).
* O-Succinyl-L-homoserine + Hydrogen sulfide <=> L-Homocysteine + Succinate (R01288, EC 2.5.1.48). Catalysed by cystathionine gamma-synthase: metB (JG479_01765).
* Thiosulfate <=> Sulfite. Thiosulfate + Cyanide ion <=> Sulfite + Thiocyanate (R01931, EC 2.8.1.1). Catalysed by thiosulfate/3-mercaptopyruvate sulfurtransferase: JG479_14075; thiosulfate sulfurtransferase: glpE (JG479_12640); thiosulfate sulfurtransferase: JG479_15310.
* D-Glucose 1-phosphate <=> UDP-glucose. UTP + D-Glucose 1-phosphate <=> Diphosphate + UDP-glucose (R00289, EC 2.7.7.9). Catalysed by UTP--glucose-1-phosphate uridylyltransferase: galU (JG479_02560), galU (JG479_04295), galU (JG479_06525), galU (JG479_14250).
* UDP-glucose <=> UDP-glucuronate. UDP-glucose + H2O + 2 NAD+ <=> UDP-glucuronate + 2 NADH + 2 H+ (R00286, EC 1.1.1.22). Catalysed by UDPglucose 6-dehydrogenase: JG479_02410, JG479_02565.
* O-Phospho-L-serine <=> L-Serine. O-Phospho-L-serine + H2O <=> L-Serine + Orthophosphate (R00582, EC 3.1.3.3). Catalysed by phosphoserine phosphatase: serB (JG479_03945).
* (R)-Lactate <=> Pyruvate. (R)-Lactate + NAD+ <=> Pyruvate + NADH + H+ (R00704, EC 1.1.1.28). Catalysed by D-lactate dehydrogenase: JG479_09605.
* Ethanol <=> Acetaldehyde. Ethanol + NADP+ <=> Acetaldehyde + NADPH + H+ (R00746, EC 1.1.1.2). Catalysed by alcohol dehydrogenase (NADP+): JG479_11945.
* Ethanol <=> Acetaldehyde. Ethanol + NAD+ <=> Acetaldehyde + NADH + H+ (R00754, EC 1.1.1.1). Catalysed by S-(hydroxymethyl)glutathione dehydrogenase / alcohol dehydrogenase: JG479_07210; alcohol dehydrogenase, propanol-preferring: adhP (JG479_17010).
* D-Fructose 1-phosphate <=> Glycerone phosphate. D-Fructose 1-phosphate <=> Glycerone phosphate + D-Glyceraldehyde (R02568, EC 4.1.2.13). Catalysed by fructose-bisphosphate aldolase, class II: fbaA, JG479_12970.
* alpha-D-Glucose <=> beta-D-Glucose (R01602, EC 5.1.3.3). Catalysed by aldose 1-epimerase: JG479_00905, JG479_08935.
* D-Glucono-1,5-lactone <=> D-Gluconic acid. D-Glucono-1,5-lactone + H2O <=> D-Gluconic acid (R01519, EC 3.1.1.17). Catalysed by gluconolactonase: JG479_08975.
* beta-D-Glucose <=> beta-D-Glucose 6-phosphate. ATP + beta-D-Glucose <=> ADP + beta-D-Glucose 6-phosphate (R01600, EC 2.7.1.2). Catalysed by glucokinase: glk (JG479_07060).
* alpha-D-Glucose <=> alpha-D-Glucose 6-phosphate. ATP + alpha-D-Glucose <=> ADP + alpha-D-Glucose 6-phosphate (R01786, EC 2.7.1.2). Catalysed by glucokinase: glk.
* D-Glucose 1-phosphate <=> alpha-D-Glucose 6-phosphate (R00959, EC 5.4.2.2). Catalysed by phosphoglucomutase: JG479_08285.
* Butanoyl-CoA <=> Crotonoyl-CoA. Butanoyl-CoA + NAD+ <=> Crotonoyl-CoA + NADH + H+ (R01171, EC 1.3.1.44). Catalysed by enoyl-[acyl-carrier protein] reductase / trans-2-enoyl-CoA reductase (NAD+): JG479_12140.
* Pyridoxamine <=> Pyridoxal. Pyridoxamine + H2O + Oxygen <=> Pyridoxal + Ammonia + Hydrogen peroxide (R01710, EC 1.4.3.5). Catalysed by pyridoxamine 5'-phosphate oxidase: pdxH (JG479_03930).
* Pyridoxine <=> Pyridoxal. Pyridoxine + Oxygen <=> Pyridoxal + Hydrogen peroxide (R01711, EC 1.4.3.5). Catalysed by pyridoxamine 5'-phosphate oxidase: pdxH.
* L-Homoserine <=> O-Phospho-L-homoserine. ATP + L-Homoserine <=> ADP + O-Phospho-L-homoserine (R01771, EC 2.7.1.39). Catalysed by homoserine kinase: thrB (JG479_12870).
* O-Phospho-L-homoserine <=> L-Threonine. O-Phospho-L-homoserine + H2O <=> L-Threonine + Orthophosphate (R01466, EC 4.2.3.1). Catalysed by threonine synthase: thrC (JG479_12865).
* L-Threonine <=> Glycine. L-Threonine <=> Glycine + Acetaldehyde (R00751, EC 4.1.2.48). Catalysed by threonine aldolase: ltaE (JG479_18250).
* L-Homoserine <=> L-Aspartate 4-semialdehyde. L-Homoserine + NAD+ <=> L-Aspartate 4-semialdehyde + NADH + H+ (R01773, EC 1.1.1.3). Catalysed by bifunctional aspartokinase / homoserine dehydrogenase 1: thrA; bifunctional aspartokinase / homoserine dehydrogenase 2: metL.
* L-Homoserine <=> L-Aspartate 4-semialdehyde. L-Homoserine + NADP+ <=> L-Aspartate 4-semialdehyde + NADPH + H+ (R01775, EC 1.1.1.3). Catalysed by bifunctional aspartokinase / homoserine dehydrogenase 1: thrA; bifunctional aspartokinase / homoserine dehydrogenase 2: metL.
* L-Homoserine <=> O-Succinyl-L-homoserine. Succinyl-CoA + L-Homoserine <=> CoA + O-Succinyl-L-homoserine (R01777, EC 2.3.1.46). Catalysed by homoserine O-succinyltransferase/O-acetyltransferase: metA (JG479_12025).
* epsilon-Caprolactone <=> 6-Hydroxyhexanoic acid. epsilon-Caprolactone + H2O <=> 6-Hydroxyhexanoic acid (R03751, EC 3.1.1.17). Catalysed by gluconolactonase: JG479_08975.
* N-Succinyl-LL-2,6-diaminoheptanedioate <=> LL-2,6-Diaminoheptanedioate. N-Succinyl-LL-2,6-diaminoheptanedioate + H2O <=> Succinate + LL-2,6-Diaminoheptanedioate (R02734, EC 3.5.1.18). Catalysed by succinyl-diaminopimelate desuccinylase: dapE (JG479_06910).
* LL-2,6-Diaminoheptanedioate <=> meso-2,6-Diaminoheptanedioate (R02735, EC 5.1.1.7). Catalysed by diaminopimelate epimerase: dapF (JG479_16025).
* meso-2,6-Diaminoheptanedioate <=> L-Lysine. meso-2,6-Diaminoheptanedioate <=> L-Lysine + CO2 (R00451, EC 4.1.1.20). Catalysed by diaminopimelate decarboxylase: JG479_00850, lysA (JG479_16020).
* 3-Hydroxy-3-(4-methylpent-3-en-1-yl)glutaryl-CoA <=> 7-Methyl-3-oxo-6-octenoyl-CoA. 3-Hydroxy-3-(4-methylpent-3-en-1-yl)glutaryl-CoA <=> 7-Methyl-3-oxo-6-octenoyl-CoA + Acetate (R08090, EC 4.1.3.4). Catalysed by hydroxymethylglutaryl-CoA lyase: JG479_07580.
* 7-Methyl-3-oxo-6-octenoyl-CoA <=> 5-Methylhex-4-enoyl-CoA + Acetyl-CoA. 7-Methyl-3-oxo-6-octenoyl-CoA + CoA <=> 5-Methylhex-4-enoyl-CoA + Acetyl-CoA (R08091, EC 2.3.1.16). Catalysed by acetyl-CoA acyltransferase: fadA, fadI.
* (2E)-5-Methylhexa-2,4-dienoyl-CoA <=> 3-Hydroxy-5-methylhex-4-enoyl-CoA. (2E)-5-Methylhexa-2,4-dienoyl-CoA + H2O <=> 3-Hydroxy-5-methylhex-4-enoyl-CoA (R08093, EC 4.2.1.17). Catalysed by 3-hydroxyacyl-CoA dehydrogenase / enoyl-CoA hydratase / 3-hydroxybutyryl-CoA epimerase: fadJ; 3-hydroxyacyl-CoA dehydrogenase / enoyl-CoA hydratase / 3-hydroxybutyryl-CoA epimerase / enoyl-CoA isomerase: fadB.
* 3-Hydroxy-5-methylhex-4-enoyl-CoA <=> 5-Methyl-3-oxo-4-hexenoyl-CoA. 3-Hydroxy-5-methylhex-4-enoyl-CoA + NAD+ <=> 5-Methyl-3-oxo-4-hexenoyl-CoA + NADH + H+ (R08094, EC 1.1.1.35). Catalysed by 3-hydroxyacyl-CoA dehydrogenase / enoyl-CoA hydratase / 3-hydroxybutyryl-CoA epimerase: fadJ; 3-hydroxyacyl-CoA dehydrogenase / enoyl-CoA hydratase / 3-hydroxybutyryl-CoA epimerase / enoyl-CoA isomerase: fadB.
* 5-Methyl-3-oxo-4-hexenoyl-CoA <=> 3-Methylcrotonyl-CoA. 5-Methyl-3-oxo-4-hexenoyl-CoA + CoA <=> 3-Methylcrotonyl-CoA + Acetyl-CoA (R08095, EC 2.3.1.16). Catalysed by acetyl-CoA acyltransferase: fadA, fadI.
* O-Phospho-L-serine <=> 3-Phosphonooxypyruvate. O-Phospho-L-serine + 2-Oxoglutarate <=> 3-Phosphonooxypyruvate + L-Glutamate (R04173, EC 2.6.1.52). Catalysed by phosphoserine aminotransferase: serC (JG479_07440).
* 2,3,4,5-Tetrahydrodipicolinate <=> (2S,4S)-4-Hydroxy-2,3,4,5-tetrahydrodipicolinate. 2,3,4,5-Tetrahydrodipicolinate + NAD+ + H2O <=> (2S,4S)-4-Hydroxy-2,3,4,5-tetrahydrodipicolinate + NADH + H+ (R04198, EC 1.17.1.8). Catalysed by 4-hydroxy-tetrahydrodipicolinate reductase: dapB (JG479_09740).
* 2,3,4,5-Tetrahydrodipicolinate <=> (2S,4S)-4-Hydroxy-2,3,4,5-tetrahydrodipicolinate. 2,3,4,5-Tetrahydrodipicolinate + NADP+ + H2O <=> (2S,4S)-4-Hydroxy-2,3,4,5-tetrahydrodipicolinate + NADPH + H+ (R04199, EC 1.17.1.8). Catalysed by 4-hydroxy-tetrahydrodipicolinate reductase: dapB.
* Protoanemonin <=> cis-Acetylacrylate. Protoanemonin + H2O <=> cis-Acetylacrylate (R05510, EC 3.1.1.45). Catalysed by carboxymethylenebutenolidase: JG479_09685, JG479_11815.
* 2,3,4,5-Tetrahydrodipicolinate <=> N-Succinyl-2-L-amino-6-oxoheptanedioate. Succinyl-CoA + 2,3,4,5-Tetrahydrodipicolinate + H2O <=> CoA + N-Succinyl-2-L-amino-6-oxoheptanedioate (R04365, EC 2.3.1.117). Catalysed by 2,3,4,5-tetrahydropyridine-2,6-dicarboxylate N-succinyltransferase: JG479_00855, dapD (JG479_05190).
* N-Succinyl-LL-2,6-diaminoheptanedioate <=> N-Succinyl-2-L-amino-6-oxoheptanedioate. N-Succinyl-LL-2,6-diaminoheptanedioate + 2-Oxoglutarate <=> N-Succinyl-2-L-amino-6-oxoheptanedioate + L-Glutamate (R04475, EC 2.6.1.17). Catalysed by acetylornithine/N-succinyldiaminopimelate aminotransferase: JG479_01120, JG479_17470.
* cis-4-Carboxymethylenebut-2-en-4-olide <=> 2-Maleylacetate. cis-4-Carboxymethylenebut-2-en-4-olide + H2O <=> 2-Maleylacetate (R03893, EC 3.1.1.45). Catalysed by carboxymethylenebutenolidase: JG479_09685, JG479_11815.
* Chloroacetaldehyde <=> Chloroacetic acid. Chloroacetaldehyde + NAD+ + H2O <=> Chloroacetic acid + NADH + H+ (R05286, EC 1.2.1.3). Catalysed by aldehyde dehydrogenase (NAD+): JG479_09495.
* Chloroacetic acid <=> Glycolate. Chloroacetic acid + H2O <=> Glycolate + Hydrochloric acid (R05287, EC 3.8.1.2). Catalysed by 2-haloacid dehalogenase: JG479_06335, JG479_16675.
* trans-3-Chloro-2-propene-1-ol <=> trans-3-Chloroallyl aldehyde. trans-3-Chloro-2-propene-1-ol + NAD+ <=> trans-3-Chloroallyl aldehyde + NADH + H+ (R05233, EC 1.1.1.1). Catalysed by S-(hydroxymethyl)glutathione dehydrogenase / alcohol dehydrogenase: JG479_07210; alcohol dehydrogenase, propanol-preferring: adhP.
* trans-3-Chloroallyl aldehyde <=> trans-3-Chloroacrylic acid. trans-3-Chloroallyl aldehyde + H2O <=> trans-3-Chloroacrylic acid + 2 H+ (R05237, EC 1.2.1.3). Catalysed by aldehyde dehydrogenase (NAD+): JG479_09495.
* cis-3-Chloro-2-propene-1-ol <=> cis-3-Chloroallyl aldehyde. cis-3-Chloro-2-propene-1-ol + NAD+ <=> cis-3-Chloroallyl aldehyde + NADH + H+ (R05234, EC 1.1.1.1). Catalysed by S-(hydroxymethyl)glutathione dehydrogenase / alcohol dehydrogenase: JG479_07210; alcohol dehydrogenase, propanol-preferring: adhP.
* cis-3-Chloroallyl aldehyde <=> cis-3-Chloroacrylic acid. cis-3-Chloroallyl aldehyde + H2O <=> cis-3-Chloroacrylic acid + 2 H+ (R05238, EC 1.2.1.3). Catalysed by aldehyde dehydrogenase (NAD+): JG479_09495.
* Benzoylacetyl-CoA <=> Benzoyl-CoA. Benzoylacetyl-CoA + CoA <=> Benzoyl-CoA + Acetyl-CoA (R05506, EC 2.3.1.16). Catalysed by acetyl-CoA acyltransferase: fadA, fadI.
* cis-2-Chloro-4-carboxymethylenebut-2-en-1,4-olide <=> 2-Chloromaleylacetate. cis-2-Chloro-4-carboxymethylenebut-2-en-1,4-olide + H2O <=> 2-Chloromaleylacetate (R05511, EC 3.1.1.45). Catalysed by carboxymethylenebutenolidase: JG479_09685, JG479_11815.
* trans-4-Carboxymethylenebut-2-en-4-olide <=> 2-Maleylacetate. trans-4-Carboxymethylenebut-2-en-4-olide + H2O <=> 2-Maleylacetate (R06838, EC 3.1.1.45). Catalysed by carboxymethylenebutenolidase: JG479_09685, JG479_11815.
* 2,5-Dichloro-carboxymethylenebut-2-en-4-olide <=> 2,5-Dichloro-4-oxohex-2-enedioate. 2,5-Dichloro-carboxymethylenebut-2-en-4-olide + H2O <=> 2,5-Dichloro-4-oxohex-2-enedioate (R06835, EC 3.1.1.45). Catalysed by carboxymethylenebutenolidase: JG479_09685, JG479_11815.
* 1-Hydroxymethylnaphthalene <=> 1-Naphthaldehyde. 1-Hydroxymethylnaphthalene + NAD+ <=> 1-Naphthaldehyde + NADH + H+ (R06917, EC 1.1.1.1). Catalysed by S-(hydroxymethyl)glutathione dehydrogenase / alcohol dehydrogenase: JG479_07210; alcohol dehydrogenase, propanol-preferring: adhP.
* (2-Naphthyl)methanol <=> 2-Naphthaldehyde. (2-Naphthyl)methanol + NAD+ <=> 2-Naphthaldehyde + NADH + H+ (R06927, EC 1.1.1.1). Catalysed by S-(hydroxymethyl)glutathione dehydrogenase / alcohol dehydrogenase: JG479_07210; alcohol dehydrogenase, propanol-preferring: adhP.
* 2-Phenylacetamide <=> Phenylacetic acid. 2-Phenylacetamide + H2O <=> Phenylacetic acid + Ammonia (R02540, EC 3.5.1.4). Catalysed by amidase: JG479_17550, JG479_18840.
* Benzamide <=> Benzoate. Benzamide + H2O <=> Benzoate + Ammonia (R05590, EC 3.5.1.4). Catalysed by amidase: JG479_17550, JG479_18840.
* Trinitrotoluene <=> 4-Hydroxylamino-2,6-dinitrotoluene. Trinitrotoluene + 2 NADPH + 2 H+ <=> 4-Hydroxylamino-2,6-dinitrotoluene + 2 NADP+ + H2O (R08014, EC 1.-.-.-). Catalysed by N-ethylmaleimide reductase: JG479_06185, JG479_10875, JG479_13175.
* Trinitrotoluene <=> 4-Hydroxylamino-2,6-dinitrotoluene. Trinitrotoluene + 2 NADH + 2 H+ <=> 4-Hydroxylamino-2,6-dinitrotoluene + 2 NAD+ + H2O (R08017, EC 1.-.-.-). Catalysed by N-ethylmaleimide reductase: JG479_06185, JG479_10875, JG479_13175.
* Trinitrotoluene <=> 2-Hydroxylamino-4,6-dinitrotoluene. Trinitrotoluene + 2 NADH + 2 H+ <=> 2-Hydroxylamino-4,6-dinitrotoluene + 2 NAD+ + H2O (R08042, EC 1.-.-.-). Catalysed by N-ethylmaleimide reductase: JG479_06185, JG479_10875, JG479_13175.
* 5-Fluoromuconolactone <=> 2-Maleylacetate. 5-Fluoromuconolactone + H2O <=> 2-Maleylacetate + Hydrofluoric acid (R08120, EC 3.1.1.45). Catalysed by carboxymethylenebutenolidase: JG479_09685, JG479_11815.
* 4-Fluoromuconolactone <=> 2-Maleylacetate. 4-Fluoromuconolactone + H2O <=> 2-Maleylacetate + Hydrofluoric acid (R08121, EC 3.1.1.45). Catalysed by carboxymethylenebutenolidase: JG479_09685, JG479_11815.
* L-Fucose <=> L-Fucono-1,5-lactone. L-Fucose + NAD+ <=> L-Fucono-1,5-lactone + NADH + H+ (R08926, EC 1.1.1.122). Catalysed by D-threo-aldose 1-dehydrogenase: JG479_16720.
* 2,3,5-Trichlorodienelactone <=> 2,3,5-Trichloromaleylacetate. 2,3,5-Trichlorodienelactone + H2O <=> 2,3,5-Trichloromaleylacetate (R09136, EC 3.1.1.45). Catalysed by carboxymethylenebutenolidase: JG479_09685, JG479_11815.
* 3-Chloro-2-methyldienelactone <=> 3-Chloro-2-methylmaleylacetate. 3-Chloro-2-methyldienelactone + H2O <=> 3-Chloro-2-methylmaleylacetate (R09220, EC 3.1.1.45). Catalysed by carboxymethylenebutenolidase: JG479_09685, JG479_11815.
* 2-Chloro-5-methyl-cis-dienelactone <=> 2-Chloro-5-methylmaleylacetate. 2-Chloro-5-methyl-cis-dienelactone + H2O <=> 2-Chloro-5-methylmaleylacetate (R09222, EC 3.1.1.45). Catalysed by carboxymethylenebutenolidase: JG479_09685, JG479_11815.
* scyllo-Inositol <=> 2,4,6/3,5-Pentahydroxycyclohexanone. scyllo-Inositol + NADP+ <=> 2,4,6/3,5-Pentahydroxycyclohexanone + NADPH + H+ (R09954, EC 1.1.1.-). Catalysed by scyllo-inositol 2-dehydrogenase (NADP+): JG479_18450.
* Oxamate <=> Ammonia + Oxalate. Oxamate + H2O <=> Oxalate + Ammonia (R11617, EC 3.5.1.126). Catalysed by oxamate amidohydrolase: JG479_18845.
* 3,24-Dioxocholest-4-en-26-oyl-CoA <=> 3-Oxochol-4-en-24-oyl-CoA. 3,24-Dioxocholest-4-en-26-oyl-CoA + CoA <=> 3-Oxochol-4-en-24-oyl-CoA + Propanoyl-CoA (R13467, EC 2.3.1.16). Catalysed by acetyl-CoA acyltransferase: fadA, fadI.
* 3,22-Dioxochol-4-en-24-oyl-CoA <=> 3-Oxopregnene-20-carboxyl-CoA. 3,22-Dioxochol-4-en-24-oyl-CoA + CoA <=> 3-Oxopregnene-20-carboxyl-CoA + Acetyl-CoA (R13471, EC 2.3.1.16). Catalysed by acetyl-CoA acyltransferase: fadA, fadI.
* 3-[(3aS,4S,5R,7aS)-5-Hydroxy-7a-methyl-1-oxooctahydro-1H-inden-4-yl]-3-oxopropanoyl-CoA <=> (3aS,4S,5R,7aS)-5-Hydroxy-7a-methyl-1-oxooctahydro-1H-indene-4-carboxyl-CoA + Acetyl-CoA. 3-[(3aS,4S,5R,7aS)-5-Hydroxy-7a-methyl-1-oxooctahydro-1H-inden-4-yl]-3-oxopropanoyl-CoA + CoA <=> (3aS,4S,5R,7aS)-5-Hydroxy-7a-methyl-1-oxooctahydro-1H-indene-4-carboxyl-CoA + Acetyl-CoA (R13479, EC 2.3.1.16). Catalysed by acetyl-CoA acyltransferase: fadA, fadI.
* 9-Carboxy-6-methyl-3,7-dioxononanoyl-CoA <=> 7-Carboxy-4-methyl-5-oxoheptanoyl-CoA. 9-Carboxy-6-methyl-3,7-dioxononanoyl-CoA + CoA <=> 7-Carboxy-4-methyl-5-oxoheptanoyl-CoA + Acetyl-CoA (R13483, EC 2.3.1.16). Catalysed by acetyl-CoA acyltransferase: fadA, fadI.

Other genes on the map:
* fdx (JG479_02230): (GenBank) ISC system 2Fe-2S type ferredoxin [K04755]
* JG479_10450: cupin domain-containing protein [K26933; EC 4.2.99.25]

Modules complete in this genome:
* Pentose phosphate pathway (Pentose phosphate cycle) (M00004)
* Pentose phosphate pathway, oxidative phase, glucose-6P => ribulose-5P (M00006)
* Pentose phosphate pathway, non-oxidative phase, fructose-6P => ribose-5P (M00007)
* Entner-Doudoroff pathway, glucose-6P => glyceraldehyde-3P + pyruvate (M00008)
* Assimilatory sulfate reduction, sulfate => H2S (M00176)
* Phosphate acetyltransferase-acetate kinase pathway, acetyl-CoA => acetate (M00579)
* CAM (Crassulacean acid metabolism), dark (M00168)
* Methylcitrate cycle (M00982)
